One subsystem of Eubacterium_rectale_M104_1_fna_assembly_RAST_fbamodel_SEED_model (hzauzqy/Exogenous-Nutrients), a genome-scale metabolic model of an organism or community that the file does not name: 28 reactions and 21 genes.
The model file names no subsystems; reactions are grouped by the subsystem or pathway that their identifiers have in BiGG, VMH, KEGG or MetaCyc, so a group may be only a fragment of its pathway.

1. ATP:cob(I)yrinic acid-a,c-diamide Cobeta-adenosyltransferase, EC 2.5.1.17
   H+ + ATP + Cob(I)yrinate diamide → Triphosphate + Adenosyl cobyrinate diamide  (cytosol_0)
   Genes: COBRAProtein274 [Eubacterium_rectale_M104_1.fna_assembly.RAST.CDS.819]

2. adenosylcobyric acid synthase (glutamine-hydrolysing), EC 6.3.5.10
   4 ATP + 4 H2O + 4 L-Glutamine + Adenosyl cobyrinate diamide → 4 H+ + 4 ADP + 4 Phosphate + 4 L-Glutamate + Adenosylcobyric acid  (cytosol_0)
   Genes: COBRAProtein111 [Eubacterium_rectale_M104_1.fna_assembly.RAST.CDS.3026]

3. adenosylcobyric acid:(R)-1-aminopropan-2-yl phosphate ligase, EC 6.3.1.10
   ATP + (R)-1-Aminopropan-2-yl phosphate + Adenosylcobyric acid → H+ + ADP + Phosphate + Adenosyl cobinamide phosphate  (cytosol_0)
   Genes: COBRAProtein249 [Eubacterium_rectale_M104_1.fna_assembly.RAST.CDS.3020]

4. Adenosyl cobinamide phosphate guanyltransferase, EC 2.7.7.62
   GTP + Adenosyl cobinamide phosphate → PPi + H+ + Adenosylcobinamide-GDP  (cytosol_0)
   Genes: COBRAProtein320 [Eubacterium_rectale_M104_1.fna_assembly.RAST.CDS.3024]

5. Adenosylcobalamin 5'-phosphate synthase, EC 2.7.8.26
   Adenosylcobinamide-GDP + alpha-Ribazole ⇌ H+ + GMP + Calomide  (cytosol_0)
   Genes: COBRAProtein548 [Eubacterium_rectale_M104_1.fna_assembly.RAST.CDS.3023]

6. adenosylcobyric acid:(R)-1-aminopropan-2-ol ligase (ADP-forming), EC 6.3.1.10
   ATP + Adenosylcobyric acid + 1-Aminopropan-2-ol → H+ + ADP + Phosphate + Adenosyl cobinamide  (cytosol_0)
   Genes: COBRAProtein249 [Eubacterium_rectale_M104_1.fna_assembly.RAST.CDS.3020]

7. Adenosyl cobinamide kinase, EC 2.7.1.156
   ATP + Adenosyl cobinamide → H+ + ADP + Adenosyl cobinamide phosphate  (cytosol_0)
   Genes: COBRAProtein320 [Eubacterium_rectale_M104_1.fna_assembly.RAST.CDS.3024]

8. rxn04413, EC 2.7.1.156
   GTP + Adenosyl cobinamide → H+ + GDP + Adenosyl cobinamide phosphate  (cytosol_0)
   Genes: COBRAProtein320 [Eubacterium_rectale_M104_1.fna_assembly.RAST.CDS.3024]

9. S-Adenosyl-L-methionine:uroporphyrin-III C-methyltransferase, EC 1.3.1.76
   NAD + Precorrin 2 ⇌ 2 H+ + NADH + Sirohydrochlorin  (cytosol_0)
   Genes: COBRAProtein317 [Eubacterium_rectale_M104_1.fna_assembly.RAST.CDS.2260]

10. sirohydrochlorin cobalt-lyase, EC 4.99.1.3
   Sirohydrochlorin + Co2+ ⇌ 2 H+ + Cobalt-precorrin 2  (cytosol_0)
   Genes: COBRAProtein501 [Eubacterium_rectale_M104_1.fna_assembly.RAST.CDS.3030] or COBRAProtein502 [Eubacterium_rectale_M104_1.fna_assembly.RAST.CDS.3031]

11. S-adenosyl-L-methionine:cobalt-factor-II C20-methyltransferase, EC 2.1.1.151
   S-Adenosyl-L-methionine + Cobalt-precorrin 2 ⇌ H+ + S-Adenosyl-homocysteine + Cobalt-factor III  (cytosol_0)
   Genes: COBRAProtein635 [Eubacterium_rectale_M104_1.fna_assembly.RAST.CDS.2070]

12. cobalt-precorrin-4 methyltransferase, EC 2.1.1.133
   S-Adenosyl-L-methionine + Cobalt-precorrin 4 ⇌ H+ + S-Adenosyl-homocysteine + Cobalt-precorrin 5  (cytosol_0)
   Genes: COBRAProtein190 [Eubacterium_rectale_M104_1.fna_assembly.RAST.CDS.3016]

13. S adenosyl L methionine cobalt precorrin 5B C1 methyltransferase, EC 2.1.1.195
   S-Adenosyl-L-methionine + Cobalt-precorrin 5B ⇌ H+ + S-Adenosyl-homocysteine + Cobalt-precorrin 6  (cytosol_0)
   Genes: COBRAProtein534 [Eubacterium_rectale_M104_1.fna_assembly.RAST.CDS.3017]

14. precorrin-3B C17-methyltransferase, EC 2.1.1.131
   S-Adenosyl-L-methionine + Cobalt-precorrin 3 ⇌ Cobalt-precorrin 4 + S-Adenosyl-homocysteine  (cytosol_0)
   Genes: COBRAProtein592 [Eubacterium_rectale_M104_1.fna_assembly.RAST.CDS.3014]

15. S-adenosyl-L-methionine:cobalt-precorrin-7 C5-methyltransferase, EC 2.1.1.289
   S-Adenosyl-L-methionine + Cobalt-precorrin 7 ⇌ H+ + S-Adenosyl-homocysteine + Cobalt-precorrin 8  (cytosol_0)
   Genes: COBRAProtein643 [Eubacterium_rectale_M104_1.fna_assembly.RAST.CDS.3013]

16. precorrin-8X methylmutase, EC 5.4.1.2, 5.4.99.60
   2 H+ + Cobalt-precorrin 8 ⇌ Cobyrinate  (cytosol_0)
   Genes: COBRAProtein344 [Eubacterium_rectale_M104_1.fna_assembly.RAST.CDS.3018]

17. cobyrinate L glutamine amido ligase ADP forming, EC 6.3.5.11
   2 ATP + 2 H2O + 2 L-Glutamine + Cobyrinate → 2 H+ + 2 ADP + 2 Phosphate + 2 L-Glutamate + Cob(II)yrinate diamide  (cytosol_0)
   Genes: COBRAProtein110 [Eubacterium_rectale_M104_1.fna_assembly.RAST.CDS.3012]

18. precorrin-6A reductase, EC 1.3.1.54
   H+ + NADPH + Cobalt-precorrin 6 ⇌ NADP + Cobalt-precorrin 6B  (cytosol_0)
   Genes: COBRAProtein643 [Eubacterium_rectale_M104_1.fna_assembly.RAST.CDS.3013]

19. cobalt precorrin 5A acylhydrolase, EC 3.7.1.12
   H2O + Cobalt-precorrin 5 ⇌ Acetaldehyde + Cobalt-precorrin 5B  (cytosol_0)
   Genes: COBRAProtein455 [Eubacterium_rectale_M104_1.fna_assembly.RAST.CDS.3015]

20. S-Adenosyl-L-methionine:uroporphyrin-III C-methyltransferase, EC 4.99.1.4
   2 H+ + Siroheme ⇌ Sirohydrochlorin + Fe2+  (cytosol_0)
   Genes: COBRAProtein317 [Eubacterium_rectale_M104_1.fna_assembly.RAST.CDS.2260]

21. L-threonine-O-3-phosphate carboxy-lyase, EC 4.1.1.81
   H+ + L-Threonine phosphate → CO2 + (R)-1-Aminopropan-2-yl phosphate  (cytosol_0)
   Genes: COBRAProtein318 [Eubacterium_rectale_M104_1.fna_assembly.RAST.CDS.3019]

22. ATP:cobinamide Cobeta-adenosyltransferase, EC 2.5.1.17
   H+ + ATP + Cobinamide → Triphosphate + Adenosyl cobinamide  (cytosol_0)
   Genes: COBRAProtein274 [Eubacterium_rectale_M104_1.fna_assembly.RAST.CDS.819]

23. ATP:cob(I)alamin Co-beta-adenosyltransferase, EC 2.5.1.17
   ATP + Cbl → Triphosphate + Calomide  (cytosol_0)
   Genes: COBRAProtein274 [Eubacterium_rectale_M104_1.fna_assembly.RAST.CDS.819]

24. Nicotinate nucleotide dimethylbenzimidazole phospho D ribosyltransferase, EC 2.4.2.21
   Nicotinate ribonucleotide + Dimethylbenzimidazole ⇌ H+ + alpha-Ribazole 5'-phosphate + Niacin  (cytosol_0)
   Genes: COBRAProtein590 [Eubacterium_rectale_M104_1.fna_assembly.RAST.CDS.3025]

25. alpha-ribazole 5-phosphate phosphatase, EC 3.1.3.73
   H2O + alpha-Ribazole 5'-phosphate → Phosphate + alpha-Ribazole  (cytosol_0)
   Genes: COBRAProtein540 [Eubacterium_rectale_M104_1.fna_assembly.RAST.CDS.3021]

26. 5 aminolevulinate hydro lyase adding 5 aminolevulinate and cyclizing porphobilinogen forming, EC 4.2.1.24
   2 5-Aminolevulinate → H+ + 2 H2O + Porphobilinogen  (cytosol_0)
   Genes: unknown gene

27. porphobilinogen 4 2 carboxyethyl 3 carboxymethylpyrrol 2 ylmethyltransferase hydrolysing, EC 2.5.1.61, 4.3.1.8
   H2O + 4 Porphobilinogen → 4 NH3 + Hydroxymethylbilane  (cytosol_0)
   Genes: COBRAProtein250 [Eubacterium_rectale_M104_1.fna_assembly.RAST.CDS.2259]

28. Hydroxymethylbilane hydro-lyase(cyclizing), EC 4.2.1.75
   Hydroxymethylbilane ⇌ H2O + UroporphyrinogenIII  (cytosol_0)
   Genes: COBRAProtein262 [Eubacterium_rectale_M104_1.fna_assembly.RAST.CDS.2258]

Subsystem: Porphyrin and chlorophyll metabolism